12633 (SBRG/Pseudomonas_putida_GEMs): TCA cycle
Organism: an organism or community that the file does not name
3 reactions and 5 genes.
The model file names no subsystems; reactions are grouped by the subsystem or pathway that their identifiers have in BiGG, VMH, KEGG or MetaCyc, so a group may be only a fragment of its pathway.

1. pyruvate carboxylase (PC), EC 6.4.1.1
   ATP + Bicarbonate + Pyruvate → ADP + H+ + Oxaloacetate + Phosphate  (cytosol)
   Genes: PP_5347 and PP_5346

2. Pyruvate dehydrogenase dihydrolipoamide dehydrogenase reversible (PDHcr), EC 1.8.1.4
   Dihydrolipoamide + NAD+ ⇌ H+ + Lipoamide + NADH  (cytosol)
   Genes: PP_5366 or PP_4187

3. oxoglutarate dehydrogenase lipoamide (AKGDa), EC 1.2.4.2
   2-Oxoglutarate + H+ + Lipoamide → CO2 + S Succinyldihydrolipoamide  (cytosol)
   Genes: sucA [PP_4189]